Tyrosine metabolism in Rhodococcus erythropolis SK121
Subsystem of AGORA2 Rhodococcus erythropolis SK121, a genome-scale metabolic model of Rhodococcus erythropolis SK121, version 2.01. It holds 9 reactions and 15 genes.

- 3-Hydroxyphenylacetate + H+ + NADH + O2 => (3,4-dihydroxyphenyl)acetate + H2O + NAD+ in the cytosol. 3-Hydroxyphenylacetate,NADH:oxygen oxidoreductase (3-hydroxylating) (EC 1.14.13.3), encoded by RHOER0001_RS04620.
- 4-hydroxyphenylacetate + H+ + NADH + O2 => (3,4-dihydroxyphenyl)acetate + H2O + NAD+ in the cytosol. 4-hydroxyphenylacetate,nadh[c]:oxygen oxidoreductase (3-hydroxylating) (EC 1.14.13.3), encoded by RHOER0001_RS04620.
- 5-Carboxy-2-oxohept-3-enedioate + H+ => 2-Hydroxyhepta-2-4-dienedioate + CO2 in the cytosol. 5 carboxy 2 oxohept 3 enedioate decarboxylation (EC 4.1.1.68), encoded by RHOER0001_RS23840.
- 2-Hydroxyhepta-2-4-dienedioate <=> 2-Oxohept-3-ene-1,7-dioate in the cytosol. 2-hydroxyhepta-2,4-diene-1,7-dioate isomerase (EC 4.1.1.68), encoded by RHOER0001_RS23840.
- L-Arogenate + NAD+ <=> CO2 + NADH + L-tyrosine in the cytosol. Arogenate dehydrogenase (NAD+) (EC 1.3.1.43), encoded by 596309.3.4029_22.peg.
- L-Arogenate + NADP+ <=> CO2 + NADPH + L-tyrosine in the cytosol. Arogenate dehydrogenase (NADP+) (EC 1.3.1.78), encoded by RHOER0001_RS19685.
- 2-Oxoglutarate + L-tyrosine <=> 3-(4-hydroxyphenyl)pyruvate + L-glutamate in the cytosol. Tyrosine Transaminase (EC 2.6.1.1, 2.6.1.5, 2.6.1.57, 2.6.1.9), encoded by 596309.3.1114_21.peg or 596309.3.1391_21.peg or 596309.3.2642_20.peg or 596309.3.4045_17.peg or 596309.3.4489_21.peg or 596309.3.5854_21.peg or 596309.3.5856_21.peg or 596309.3.625_17.peg.
- 3-(4-hydroxyphenyl)pyruvate + O2 => CO2 + homogentisate in the cytosol. 4-Hydroxyphenylpyruvate:Oxygen Oxidoreductase (EC 1.13.11.27), encoded by RHOER0001_RS02730 or RHOER0001_RS22565.
- Oxidized ferredoxin + H2O + methylammonium => formaldehyde + Reduced ferredoxin + Ammonium in the cytosol. Methylamine:(acceptor) oxidoreductase (deaminating), encoded by RHOER0001_RS04230.

Genes: RHOER0001_RS02730, RHOER0001_RS22565, RHOER0001_RS04620, RHOER0001_RS23840, 596309.3.4029_22.peg, RHOER0001_RS19685, RHOER0001_RS04230, 596309.3.1114_21.peg, 596309.3.1391_21.peg, 596309.3.2642_20.peg, 596309.3.4045_17.peg, 596309.3.4489_21.peg, 596309.3.5854_21.peg, 596309.3.5856_21.peg, 596309.3.625_17.peg